AGORA2 Bifidobacterium dentium JCM 1195 DSM 20436: Glutamate metabolism
Organism: Bifidobacterium dentium JCM 1195 DSM 20436
7 reactions and 8 genes.

- D-Glutamate <-> L-glutamate in the cytosol. glutamate racemase (EC 5.1.1.3), encoded by murI.
- 4-Aminobutanoate + 2-Oxoglutarate <-> L-glutamate + Succinic semialdehyde in the cytosol. 4-aminobutyrate transaminase (EC 2.6.1.19), encoded by gabT.
- ATP + L-glutamate + Ammonium -> ADP + L-glutamine + proton + hydrogenphosphate in the cytosol. Glutamine Synthetase (EC 6.3.1.2), encoded by glnA or glnA.
- L-glutamine + Water -> L-glutamate + Ammonium in the cytosol. glutaminase (EC 1.4.1.13, 1.4.7.1, 3.5.1.2, 3.5.1.38, 4.3.3.6, 6.3.4.2, 6.3.5.2, 6.3.5.4, 6.3.5.5), encoded by BBDE_RS06710.
- L-glutamate + proton -> 4-Aminobutanoate + Carbon dioxide in the cytosol. Glutamate Decarboxylase (EC 4.1.1.15), encoded by BBDE_RS08425.
- L-glutamate + Water + Nicotinamide adenine dinucleotide phosphate <-> 2-Oxoglutarate + proton + Nicotinamide adenine dinucleotide phosphate - reduced + Ammonium in the cytosol. glutamate dehydrogenase (NADP) (EC 1.4.1.4), encoded by gdhA.
- 2 L-glutamate + Nicotinamide adenine dinucleotide phosphate <-> 2-Oxoglutarate + L-glutamine + proton + Nicotinamide adenine dinucleotide phosphate - reduced in the cytosol. L-Glutamate:NADP+ oxidoreductase (transaminating) (EC 1.4.1.13), encoded by gltB and BBDE_RS05235.